kegg_model (ArnaudBelcour/kegg2bipartitegraph): Metabolic pathways (part 22 of 22)
Organism: an organism or community that the file does not name
4848 reactions and 4733 genes.

- L-Phenylalanine + Oxygen + [Reduced NADPH---hemoprotein reductase] → N-Hydroxy-L-phenylalanine + [Oxidized NADPH---hemoprotein reductase] + H2O in the cytosol. L-phenylalanine,NADPH:oxygen oxidoreductase (N-hydroxylating), encoded by K12153.
- N-Hydroxy-L-phenylalanine + Oxygen + [Reduced NADPH---hemoprotein reductase] → N,N-Dihydroxy-L-phenylalanine + [Oxidized NADPH---hemoprotein reductase] + H2O in the cytosol. N-hydroxy-L-phenylalanine,NADPH:oxygen oxidoreductase (N-hydroxylating), encoded by K12153.
- N,N-Dihydroxy-L-phenylalanine → (E)-Phenylacetaldoxime + CO2 + H2O in the cytosol. R09581, encoded by K12153.
- (E)-Phenylacetaldoxime → (Z)-Phenylacetaldehyde oxime in the cytosol. R10041, encoded by K00495.
- (Z)-Phenylacetaldehyde oxime → Phenylacetonitrile + H2O in the cytosol. (Z)-phenylacetaldehyde-oxime hydro-lyase, encoded by K00495 or K10566.
- L-Phenylalanine + H2O + NAD+ → Phenylpyruvate + Ammonia + NADH + H+ in the cytosol. L-phenylalanine:NAD+ oxidoreductase (deaminating), encoded by K00270.
- L-Phenylalanine → Phenethylamine + CO2 in the cytosol. L-phenylalanine carboxy-lyase (phenylethylamine-forming), encoded by K01593 or K22427.
- L-Phenylalanine + Oxygen → 2-Phenylacetamide + CO2 + H2O in the cytosol. L-phenylalanine:oxygen 2-oxidoreductase (decarboxylating), encoded by K21795.
- L-Phenylalanine + Oxygen + H2O → Phenylacetaldehyde + CO2 + Ammonia + Hydrogen peroxide in the cytosol. L-phenylalanine carboxy-lyase (oxidative-deaminating), encoded by K22328.
- 5-Hydroxykynurenamine + H2O + Oxygen → 4,6-Dihydroxyquinoline + Ammonia + Hydrogen peroxide + H2O in the cytosol. 5-hydroxykynurenamine:oxygen oxidoreductase(deaminating)(flavin-containing), encoded by K00274.
- L-threo-3-Methylaspartate → L-Glutamate in the cytosol. L-threo-3-methylaspartate carboxy-aminomethylmutase, encoded by K01846 or K19268.
- 3-alpha(S)-Strictosidine + H2O → Tryptamine + Secologanin in the cytosol. 3-alpha(S)-strictosidine tryptamine-lyase, encoded by K01757.
- FAD + NADPH + H+ → FADH2 + NADP+ in the cytosol. FADH2:NADP+ oxidoreductase, encoded by K05901 or K16902.
- 3-Deoxy-D-manno-octulosonate 8-phosphate + H2O → 3-Deoxy-D-manno-octulosonate + Orthophosphate in the cytosol. 3-deoxy-D-manno-octulosonate-8-phosphate 8-phosphohydrolase, encoded by K03270.
- 2-Methylcitrate → 2-Methyl-trans-aconitate + H2O in the cytosol. (2S,3S)-2-hydroxybutane-1,2,3-tricarboxylate hydro-lyase (2-methyl-trans-aconitate forming), encoded by K20455.
- 2-Methyl-trans-aconitate → (Z)-But-2-ene-1,2,3-tricarboxylate in the cytosol. R11264, encoded by K09788.
- Hexadecanoyl-[acp] + NAD+ → trans-Hexadec-2-enoyl-[acp] + NADH + H+ in the cytosol. hexadecanoyl-[acp]:NAD+ trans-2-oxidoreductase, encoded by K00208 or K00209 or K02371 or K11533.
- (R)-Malate + NAD+ → Pyruvate + CO2 + NADH + H+ in the cytosol. (R)-malate:NAD+ oxidoreductase (decarboxylating), encoded by K07246.
- (3R)-3-Hydroxyoctanoyl-[acyl-carrier protein] + NADP+ → 3-Oxooctanoyl-[acp] + NADPH + H+ in the cytosol. (3R)-3-hydroxyoctanoyl-[acyl-carrier-protein]:NADP+ oxidoreductase, encoded by K00059 or K00665 or K00667 or K11533 or K11539.
- cis-2-Chloro-4-carboxymethylenebut-2-en-1,4-olide + H2O → 2-Chloromaleylacetate in the cytosol. rxn03801, encoded by K01061.
- Azatyrosine → (R)-2-Aza-beta-tyrosine in the cytosol. 2-aza-L-tyrosine 2,3-aminomutase, encoded by K21227.
- Cob(I)alamin → Cob(II)alamin in the cytosol. NADH:cob(II)alamin oxidoreductase, no gene assigned.
- Cob(II)alamin → Aquacob(III)alamin in the cytosol. NADH:cob(III)alamine oxidoreductase, no gene assigned.
- Octanoyl-[acp] + NADP+ → trans-Oct-2-enoyl-[acp] + NADPH + H+ in the cytosol. octanoyl-[acp]:NADP+ trans-2-oxidoreductase, encoded by K00208 or K00665 or K00668 or K07512 or K10780.
- Sinapyl alcohol → Syringyl lignin in the cytosol. donor:hydrogen-peroxide oxidoreductase, encoded by K00430 or K03782 or K11188.
- 4-Hydroxybutanoic acid + ATP + CoA → 4-Hydroxybutyryl-CoA + AMP + Diphosphate in the cytosol. 4-hydroxybutanoate:CoA ligase (AMP-forming), encoded by K14466 or K14467 or K18861 or K25774.
- L-Fucose → alpha-L-Fucopyranose in the cytosol. R13645, no gene assigned.
- alpha-L-Fucopyranose → beta-L-Fucopyranose in the cytosol. alpha-L-fucopyranose 1-epimerase, encoded by K02431 or K29028.
- Pentachlorophenol + Oxygen + NADPH + H+ → Chloranil + Cl- + NADP+ + H2O in the cytosol. pentachlorophenol,NADPH:oxygen oxidoreductase (hydroxylating, dechloronating), encoded by K03391.
- scyllo-Inositol + NAD+ → 2,4,6/3,5-Pentahydroxycyclohexanone + NADH + H+ in the cytosol. scyllo-inositol:NAD+ oxidoreductase, encoded by K16043.
- 7,8-Dihydroneopterin 3'-triphosphate + 3 H2O → 7,8-Dihydroneopterin + 3 Orthophosphate in the cytosol. 7,8-dihydroneopterin-3'-triphosphate phosphohydrolase (alkaline optimum), encoded by K01077 or K01113.
- 7,8-Dihydroneopterin + Orthophosphate → Dihydroneopterin phosphate + H2O in the cytosol. Dihydroneopterin monophosphate dephosphorylase, no gene assigned.
- 7,8-Dihydroneopterin → Glycolaldehyde + 6-(Hydroxymethyl)-7,8-dihydropterin in the cytosol. 7,8-dihydroneopterin glycolaldehyde-lyase [6-(hydroxymethyl)-7,8-dihydropterin-forming], encoded by K01633 or K09739 or K13939 or K13940.
- UDP-D-galactose + nLc5Cer → UDP + nLc6Cer in the cytosol. R06033, encoded by K07966 or K07968 or K07969.
- UDP-N-acetyl-D-glucosamine + nLc6Cer → UDP + (Gal)3 (Glc)1 (GlcNAc)3 (Cer)1 in the cytosol. R06189, encoded by K00742.
- UDP-D-galactose + (Gal)3 (Glc)1 (GlcNAc)3 (Cer)1 → UDP + iso-nLc8Cer in the cytosol. R06021, no gene assigned.
- UDP-N-acetyl-D-galactosamine + IV4-alpha-Gal-Gb4Cer → UDP + NORint in the cytosol. R11379, encoded by K00719.
- UDP-D-galactose + NORint → UDP + NOR2 antigen in the cytosol. R11377, encoded by K01988.
- GDP-L-fucose + Sialyl-3-paragloboside → GDP + IV3NeuAc,III3Fuc-nLc4Cer in the cytosol. R06075, encoded by K00716 or K07632 or K07633 or K07634 or K07635.
- (GalNAc)2 (GlcA)1 (LIdoA)1 (S)3 + H2O → (GalNAc)2 (GlcA)1 (LIdoA)1 (S)2 + Sulfate in the cytosol. L-iduronate-2-sulfate 2-sulfohydrolase, encoded by K01136.
- (GalNAc)2 (GlcA)1 (LIdoA)1 (S)2 + H2O → (GalNAc)2 (GlcA)1 (S)2 + L-Iduronic acid in the cytosol. R07822, encoded by K01217.
- (GalNAc)2 (GlcA)1 (S)2 + H2O → DWA-2 + N-Acetylgalactosamine 4-sulfate in the cytosol. R07825, encoded by K01197.
- (GalNAc)2 (GlcA)1 (S)2 + H2O → (GalNAc)2 (GlcA)1 (S)1 + Sulfate in the cytosol. N-acetyl-D-galactosamine-4-sulfate 4-sulfohydrolase, encoded by K01135.
- (GalNAc)2 (GlcA)1 (S)1 + H2O → DWA-2 + N-Acetylgalactosamine in the cytosol. R07824, encoded by K01197.
- L-Seryl-tRNA(Sec) + Selenophosphoric acid → L-Selenocysteinyl-tRNA(Sec) + Orthophosphate in the cytosol. selenophosphate:L-seryl-tRNASec selenium transferase, encoded by K01042.
- (S)-2,3,4,5-Tetrahydropyridine-2-carboxylate → L-Pipecolate in the cytosol. rxn12064, encoded by K26065.
- L-Pipecolate + Oxygen → (S)-2,3,4,5-Tetrahydropyridine-2-carboxylate + Hydrogen peroxide in the cytosol. L-pipecolate:oxygen 1,6-oxidoreductase, encoded by K00306.
- (S)-2,3,4,5-Tetrahydropyridine-2-carboxylate + H2O → L-2-Aminoadipate 6-semialdehyde in the cytosol. (S)-2-amino-6-oxohexanoate hydro-lyase (spontaneous), encoded by K19064.
- L-Pipecolate + NAD+ → Delta1-Piperideine-2-carboxylate + NADH + H+ in the cytosol. L-pipecolate:NAD+ 2-oxidoreductase, encoded by K19743.
- L-Pipecolate + FAD → FADH2 + (S)-2,3,4,5-Tetrahydropyridine-2-carboxylate in the cytosol. L-pipecolate:(acceptor) 1,6-oxidoreductase, no gene assigned.
- L-Pipecolate + NADP+ → Delta1-Piperideine-2-carboxylate + NADPH + H+ in the cytosol. L-pipecolate:NADP+ 2-oxidoreductase, encoded by K13609 or K19743.
- (E)-2-Methylpropanal oxime → (Z)-2-Methylpropanal oxime in the cytosol. 2-methylpropanal-oxime cis-trans isomerase, encoded by K16265.
- (Z)-2-Methylpropanal oxime → Isobutyronitrile + H2O in the cytosol. R11641, encoded by K16265.
- Isobutyronitrile + [Reduced NADPH---hemoprotein reductase] + Oxygen → Acetone cyanohydrin + [Oxidized NADPH---hemoprotein reductase] + H2O in the cytosol. R11642, encoded by K16265.
- Protein N(pi)-phospho-L-histidine + Mannitol → Protein histidine + D-Mannitol 1-phosphate in the cytosol. protein-N(pi)-phosphohistidine:mannitol 1-phosphotransferase, encoded by K02798 or K02800.
- D-Mannitol 1-phosphate + NAD+ → D-Fructose 6-phosphate + NADH + H+ in the cytosol. D-mannitol-1-phosphate:NAD+ 5-oxidoreductase, encoded by K00009.
- D-Mannitol 1-phosphate + H2O → Mannitol + Orthophosphate in the cytosol. D-mannitol-1-phosphate phosphohydrolase, encoded by K19270 or K24204.
- Mannitol + NAD+ → D-Fructose + NADH + H+ in the cytosol. D-mannitol:NAD+ 2-oxidoreductase, encoded by K00007 or K00045 or K27924.
- Mannitol + NADP+ → D-Fructose + NADPH + H+ in the cytosol. D-mannitol:NADP+ 2-oxidoreductase, encoded by K28607.
- Peptide + H2O → L-Proline + Peptide in the cytosol. rxn05776, encoded by K01259 or K11142.
- Biocytin + 2 Peptide → Holo-[carboxylase] + 2 H2O in the cytosol. R04869, no gene assigned.
- Keratan sulfate + H2O → Keratan sulfate + (Gal)2 (GlcNAc)2 (S)3 in the cytosol. keratan sulfate 1,4-beta-D-galactanohydrolase, no gene assigned.
- (Gal)2 (GlcNAc)2 (S)3 + H2O → (Gal)2 (GlcNAc)2 (S)2 + Sulfate in the cytosol. N-acetyl-D-galactosamine 6-sulfate 6-sulfohydrolase, encoded by K01132.
- (Gal)2 (GlcNAc)2 (S)2 + H2O → (Gal)1 (GlcNAc)2 (S)2 + D-Galactose in the cytosol. R07807_c, encoded by K12309.
- (Gal)1 (GlcNAc)2 (S)2 + H2O → (Gal)1 (GlcNAc)2 (S)1 + Sulfate in the cytosol. N-acetyl-D-glucosamine-6-sulfate 6-sulfohydrolase, encoded by K01137.
- (Gal)1 (GlcNAc)2 (S)1 + H2O → (Gal)1 (GlcNAc)1 (S)1 + N-Acetyl-D-glucosamine in the cytosol. R07809_c, encoded by K12373.
- (Gal)1 (GlcNAc)2 (S)2 + H2O → (Gal)1 (GlcNAc)1 (S)1 + N-Acetyl-D-glucosamine 6-sulfate in the cytosol. R07810_c, encoded by K12373.
- CMP-N-acetylneuraminate + Asialo-GM1 → CMP + GM1b in the cytosol. R05957, encoded by K00780 or K03368.
- CMP-N-acetylneuraminate + GM1b → CMP + GD1c in the cytosol. R05958, encoded by K03369.
- CMP-N-acetylneuraminate + GM1b → CMP + GD1a in the cytosol. R05959, encoded by K03373 or K03374 or K03375 or K03376.
- UDP-D-galactose + IV2Fuc-nLc4Cer → UDP + Type II B antigen in the cytosol. R06029, encoded by K00709.
- Type II B antigen + GDP-L-fucose → III3,IV2Fuca,IV3Gala-nLc4-Cer + GDP in the cytosol. alpha-(1->3)-L-fucosyltransferase, encoded by K00716.
- UDP-N-acetyl-D-galactosamine + Type IIIH glycolipid → UDP + Type IIIA glycolipid in the cytosol. R06197, encoded by K00709.
- Phylloquinone + Oxidized dithiothreitol + H2O → Vitamin K1 epoxide + Dithiothreitol in the cytosol. phylloquinone:oxidized-dithiothreitol oxidoreductase, encoded by K05357.
- 2,3-Epoxymenaquinone + Dithiothreitol → Menaquinone + Oxidized dithiothreitol + H2O in the cytosol. menaquinone:oxidized-dithiothreitol oxidoreductase, encoded by K05357.
- Gla protein + Vitamin K1 epoxide + H2O → Gla protein precursor + Phylloquinol + CO2 + Oxygen in the cytosol. peptidyl-glutamate 4-carboxylase (2-methyl-3-phytyl-1,4-naphthoquinone-epoxidizing), encoded by K10106.
- 3alpha,7alpha,12alpha-Trihydroxy-5beta-cholestane + NAD+ → 7alpha,12alpha-Dihydroxy-5beta-cholestan-3-one + NADH + H+ in the cytosol. 3alpha,7alpha,12alpha-trihydroxy-5beta-cholestane:NAD+ oxidoreductase (B-specific), encoded by K00037.
- 7alpha,12alpha-Dihydroxy-5beta-cholestan-3-one + NADP+ → 4-Cholesten-7alpha,12alpha-diol-3-one + NADPH + H+ in the cytosol. 7alpha,12alpha-dihydroxy-5beta-cholestan-3-one:NADP+ delta4-oxidoreductase, encoded by K00251.
- GDP-L-fucose + Paragloboside → GDP + IV2Fuc-nLc4Cer in the cytosol. galactoside 2-alpha-L-fucosyltransferase / xyloglucan alpha-(1,2)-fucosyltransferase (FUT1) (FT1), encoded by K00718.
- GDP-L-fucose + IV2Fuc-nLc4Cer → GDP + III3,IV2Fuc-nLc4Cer in the cytosol. R06095, encoded by K00716 or K03663 or K07632 or K07633 or K07634.
- UDP-N-acetyl-D-galactosamine + IV2Fuc-nLc4Cer → UDP + Type II A antigen in the cytosol. R06187, encoded by K00709.
- Type II A antigen + GDP-L-fucose → III3,IV2Fuca,IV3GalNAca-nLc4-Cer + GDP in the cytosol. alpha-(1->3)-L-fucosyltransferase, encoded by K00716.
- UDP-D-galactose + Type II A antigen → UDP + Gal-TypeIIA glycolipid in the cytosol. R06198, no gene assigned.
- GDP-L-fucose + Gal-TypeIIA glycolipid → GDP + Type IIIH glycolipid in the cytosol. R06031_c, encoded by K00718.
- GDP-L-fucose + 3'-isoLM1 → GDP + Fuc-3'-isoLM1 in the cytosol. R06165, encoded by K00716.
- Deoxyadenosine + Orthophosphate → Adenine + 2-Deoxy-D-ribose 1-phosphate in the cytosol. deoxyadenosine:orthophosphate ribosyltransferase, encoded by K03783 or K03784.
- H2O + Globotriaosylceramide → D-Galactose + Lactosylceramide in the cytosol. R05961, encoded by K01189 or K07406 or K07407.
- UDP-D-galactose + Lactosylceramide → UDP + Globotriaosylceramide in the cytosol. R05960, encoded by K01988.
- UDP-N-acetyl-D-galactosamine + Globotriaosylceramide → UDP + Globoside in the cytosol. R05962, encoded by K00719.
- UDP-D-galactose + Globoside → UDP + IV4-alpha-Gal-Gb4Cer in the cytosol. R11376, encoded by K01988.
- UDP-N-acetyl-D-galactosamine + Globoside → UDP + Forssman antigen in the cytosol. R05965, encoded by K00722.
- H2O + Forssman antigen → N-Acetyl-D-galactosamine + Globoside in the cytosol. R05966, encoded by K01204.
- H2O + Globoside → N-Acetyl-D-galactosamine + Globotriaosylceramide in the cytosol. R05963_c, encoded by K12373.
- UDP-D-galactose + Globoside → UDP + Galactosylgloboside in the cytosol. R05964, encoded by K03877.
- GDP-L-fucose + Galactosylgloboside → GDP + Globo-H in the cytosol. galactoside 2-alpha-L-fucosyltransferase / xyloglucan alpha-(1,2)-fucosyltransferase (FUT1) (FT1), encoded by K00718.
- Globo-H + UDP-N-acetyl-D-galactosamine → Globo-A + UDP in the cytosol. UDP-GalNAc:Fuc alpha1->2Gal alpha1->3-N-acetylgalactosaminyltransferase, encoded by K00709.
- Globo-H + UDP-D-galactose → Globo-B + UDP in the cytosol. UDP-Gal:Fuc alpha1->2Gal alpha1->3-galactosyltransferase, encoded by K00709.
- CMP-N-acetylneuraminate + Galactosylgloboside → CMP + Monosialylgalactosylgloboside in the cytosol. R05967, encoded by K00780 or K03368.
- Monosialylgalactosylgloboside + CMP-N-acetylneuraminate → V3(NeuAc)2-Gb5Cer + CMP in the cytosol. alpha-2,8-sialyltransferase, encoded by K03371.
- UDP-N-acetyl-D-glucosamine + Lactosylceramide → UDP + Lc3Cer in the cytosol. R05971, encoded by K03766.
- UDP-D-galactose + Lc3Cer → UDP + Paragloboside in the cytosol. R05977, encoded by K07966 or K07967 or K07968 or K07969.
- CMP-N-acetylneuraminate + Paragloboside → CMP + Sialyl-3-paragloboside in the cytosol. R06026, encoded by K03792.
- Sialyl-3-paragloboside + UDP-N-acetyl-D-galactosamine → IV4GalNAcb-SPG ganglioside + UDP in the cytosol. R13169, encoded by K09655.
- GDP-L-fucose + Paragloboside → GDP + III3Fuc-nLc4Cer in the cytosol. R06025, encoded by K00716 or K03663 or K07632 or K07633 or K07634.
- UDP-N-acetyl-D-galactosamine + Paragloboside → UDP + PX2 in the cytosol. R11378, encoded by K00719.
- UDP-N-acetyl-D-glucosamine + Paragloboside → UDP + nLc5Cer in the cytosol. R05975, encoded by K00741 or K07970 or K07971.
- UDP-D-galactose + Paragloboside → UDP + IV4Gala-nLc4-Cer in the cytosol. R11375, encoded by K01988.
- UDP-D-galactose + Paragloboside → UDP + IV3Gala-nLc4-Cer in the cytosol. R05978, encoded by K00743.
- GDP-L-fucose + IV3Gala-nLc4-Cer → GDP + Type II B antigen in the cytosol. galactoside 2-alpha-L-fucosyltransferase / xyloglucan alpha-(1,2)-fucosyltransferase (FUT1) (FT1), encoded by K00718.
- UDP-D-galactose + Lc3Cer → UDP + Lc4Cer in the cytosol. R06006, encoded by K03877 or K07819 or K07820.
- GDP-L-fucose + Lc4Cer → GDP + IV2Fuc-Lc4Cer in the cytosol. galactoside 2-alpha-L-fucosyltransferase / xyloglucan alpha-(1,2)-fucosyltransferase (FUT1) (FT1), encoded by K00718.
- UDP-D-galactose + IV2Fuc-Lc4Cer → UDP + Type IB glycolipid in the cytosol. R06168, encoded by K00709.
- GDP-L-fucose + Type IB glycolipid → GDP + BLeb glycolipid in the cytosol. R06164, encoded by K00716.
- UDP-N-acetyl-D-galactosamine + IV2Fuc-Lc4Cer → UDP + Type IA glycolipid in the cytosol. R06167, encoded by K00709.
- GDP-L-fucose + Type IA glycolipid → GDP + ALeb glycolipid in the cytosol. R06162, encoded by K00716.
- GDP-L-fucose + IV2Fuc-Lc4Cer → GDP + IV2Fuc,III4Fuc-Lc4Cer in the cytosol. R06163, encoded by K00716.
- CMP-N-acetylneuraminate + Lc4Cer → CMP + 3'-isoLM1 in the cytosol. R06153, encoded by K00781 or K03494.
- UDP-D-galactose + Lc4Cer → UDP + (Gal)3 (Glc)1 (GlcNAc)1 (Cer)1 in the cytosol. R06169, encoded by K00743.
- GDP-L-fucose + (Gal)3 (Glc)1 (GlcNAc)1 (Cer)1 → GDP + Type IB glycolipid in the cytosol. galactoside alpha-1,2-L-fucosyltransferase, encoded by K00718.
- GDP-L-fucose + Lc4Cer → GDP + Fuc-Lc4Cer in the cytosol. R06155, encoded by K00716.
- UDP-N-acetyl-D-galactosamine + Lactosylceramide → UDP + GA2 in the cytosol. UDP-N-Acetyl-D-galactosamine:(N-acetylneuraminyl)-D-galactosyl--D-, encoded by K00725.
- UDP-D-galactose + GA2 → UDP + Asialo-GM1 in the cytosol. rxn03461, encoded by K00715.
- CMP-N-acetylneuraminate + Lactosylceramide → CMP + GM3 in the cytosol. CMP-N-acetylneuraminate:lactosylceramide, encoded by K03370.
- CMP-N-acetylneuraminate + GM3 → CMP + GD3 in the cytosol. CMP-N-acetylneuraminate:alpha-N-acetylneuraminyl-2,3-beta-D-, encoded by K03371.
- UDP-N-acetyl-D-galactosamine + GD3 → UDP + GD2 in the cytosol. (N-Acetylneuraminyl)-galactosylglucosylceramide, encoded by K00725.
- UDP-D-galactose + GD2 → UDP + GD1b in the cytosol. rxn03460, encoded by K00715.
- CMP-N-acetylneuraminate + GD1b → CMP + GT1b in the cytosol. rxn03466, encoded by K00780 or K03368.
- CMP-N-acetylneuraminate + GT1b → CMP + GQ1balpha in the cytosol. R05951, encoded by K03376.
- CMP-N-acetylneuraminate + GT1b → CMP + GQ1b in the cytosol. R05950, encoded by K03369.
- CMP-N-acetylneuraminate + GD3 → CMP + GT3 in the cytosol. R05947, encoded by K03369 or K03371.
- UDP-N-acetyl-D-galactosamine + GT3 → UDP + GT2 in the cytosol. R05952, encoded by K00725.
- UDP-D-galactose + GT2 → UDP + GT1c in the cytosol. R05953, encoded by K00715.
- CMP-N-acetylneuraminate + GT1c → CMP + GQ1c in the cytosol. R05954, no gene assigned.
- CMP-N-acetylneuraminate + GQ1c → CMP + GP1c in the cytosol. R05955, no gene assigned.
- UDP-N-acetyl-D-galactosamine + GM3 → UDP + GM2 in the cytosol. (N-Acetylneuraminyl)-galactosylglucosylceramide, encoded by K00725.
- UDP-D-galactose + GM2 → UDP + GM1 in the cytosol. UDPgalactose:N-acetyl-D-galactosaminyl-(N-acetylneuraminyl)-D-, encoded by K00715.
- CMP-N-acetylneuraminate + GM1 → CMP + GD1a in the cytosol. CMP-N-acetylneuraminate:D-galactosyl-N-acetyl-D-galactosaminyl-(N-, encoded by K00780 or K03368.
- CMP-N-acetylneuraminate + GD1a → CMP + GT1aalpha in the cytosol. R05945, encoded by K03376.
- CMP-N-acetylneuraminate + GD1a → CMP + GT1a in the cytosol. CMP-N-acetylneuraminate:alpha-N-acetylneuraminyl-2,3-beta-D-, encoded by K03369.
- GM1 + H2O → GM2 + D-Galactose in the cytosol. D-Galactosyl-N-acetyl-D-galactosaminyl-(N-acetylneuraminyl)-D-, encoded by K12309.
- GM2 + H2O → GM3 + N-Acetyl-D-galactosamine in the cytosol. N-Acetyl-D-galactosaminyl-(N-acetylneuraminyl)-D-galactosyl-D-, encoded by K12373.
- UDP-D-galactose + Lactosylceramide → UDP + iGb3-Cer in the cytosol. R11320, encoded by K20736.
- UDP-N-acetyl-D-galactosamine + iGb3-Cer → UDP + iGb4-Cer in the cytosol. R11321, encoded by K00719.
- UDP-N-acetyl-D-galactosamine + iGb4-Cer → UDP + (Gal)2 (GalNAc)2 (Glc)1 (Cer)1 in the cytosol. R11322, encoded by K00722.
- Vanillate + Cob(I)alamin → 3,4-Dihydroxybenzoate + Methylcobalamin in the cytosol. rxn07483, encoded by K25916.
- O-Phosphoseryl-tRNA(Sec) + Selenophosphoric acid + H2O → L-Selenocysteinyl-tRNA(Sec) + 2 Orthophosphate in the cytosol. selenophosphate:O-phospho-L-seryl-tRNA(Sec) selenium transferase, encoded by K03341.
- 1'-Hydroxyversicolorone + NADPH + H+ + Oxygen → Versiconal hemiacetal acetate + NADP+ + H2O in the cytosol. R10477, encoded by K24855.
- Versiconal hemiacetal acetate + H2O → Versiconal + Acetate in the cytosol. versiconal-hemiacetal-acetate O-acetylhydrolase, encoded by K17648.
- Versiconal → Versicolorin B + H2O in the cytosol. versiconal hydro-lyase (versicolorin-B forming), encoded by K17646.
- Versicolorin B + Oxygen + NADPH + H+ → Versicolorin A + NADP+ + 2 H2O in the cytosol. R10479, encoded by K24439.
- Versicolorin A → 6-Demethylsterigmatocystin in the cytosol. RXN-9496, encoded by K24438 or K24856 or K24857 or K24858.
- S-Adenosyl-L-methionine + 6-Demethylsterigmatocystin → S-Adenosyl-L-homocysteine + Sterigmatocystin in the cytosol. S-adenosyl-L-methionine:6-demethylsterigmatocystin 6-O-methyltransferase, encoded by K17649.
- S-Adenosyl-L-methionine + Sterigmatocystin → S-Adenosyl-L-homocysteine + O-Methylsterigmatocystin in the cytosol. S-adenosyl-L-methionine:sterigmatocystin 8-O-methyltransferase, encoded by K17650.
- O-Methylsterigmatocystin → Aflatoxin G1 in the cytosol. RXN-9498, no gene assigned.
- Versicolorin B → Dihydrodemethylsterigmatocystin in the cytosol. RXN-9499, encoded by K24438 or K24856 or K24857 or K24858.
- S-Adenosyl-L-methionine + Dihydrodemethylsterigmatocystin → S-Adenosyl-L-homocysteine + Dihydrosterigmatocystin in the cytosol. S-adenosyl-L-methionine:dihydrodemethylsterigmatocystin 6-O-methyltransferase, encoded by K17649.
- Trehalose monomycolate + NADP+ → Trehalose mycolic-beta-ketoester + NADPH + H+ in the cytosol. R13276, encoded by K27306.
- (1'S,5'S)-Averufin + NADPH + H+ + Oxygen → 1'-Hydroxyversicolorone + NADP+ + H2O in the cytosol. R10476, encoded by K24440.
- LysW-L-ornithine + H2O → L-Ornithine + alpha-Aminoadipate carrier protein LysW in the cytosol. LysW-L-ornithine amidohydrolase, encoded by K05831.
- (GlcA)2 (GlcN)1 (GlcNAc)1 (LIdoA)1 (S)3 + H2O → (GlcA)2 (GlcN)1 (GlcNAc)1 (S)3 + L-Iduronic acid in the cytosol. R07813, encoded by K01217.
- (GlcA)2 (GlcN)1 (GlcNAc)1 (S)3 + H2O → (GlcA)2 (GlcN)1 (GlcNAc)1 (S)2 + Sulfate in the cytosol. R07814, encoded by K01565.
- 4-Hydroxy-3-methoxy-benzaldehyde + NAD+ + H2O → Vanillate + NADH + H+ in the cytosol. vanillin:NAD oxidoreductase, encoded by K21802.
- Vanillate + Oxygen + NADH + H+ → 3,4-Dihydroxybenzoate + NAD+ + H2O + Formaldehyde in the cytosol. vanillate:oxygen oxidoreductase (demethylating), encoded by K03862 or K03863.
- S-Adenosyl-L-methionine + Hydrogen selenide → S-Adenosyl-L-homocysteine + Methaneselenol in the cytosol. S-adenosyl-L-methionine:hydrogen-selenide Se-methyltransferase, no gene assigned.
- 1-Aminocyclopropane-1-carboxylate + H2O → 2-Oxobutanoate + Ammonia in the cytosol. 1-aminocyclopropane-1-carboxylate aminohydrolase (isomerizing);, encoded by K01505.
- dTDP-3-amino-2,3,6-trideoxy-C-methyl-D-erythro-hexopyranos-4-ulose → dTDP-L-4-oxovancosamine in the cytosol. dTDP-3-amino-2,3,6-trideoxy-C-methyl-D-erythro-hexopyranos-4-ulose 5-epimerase, encoded by K16438.
- dTDP-L-4-oxovancosamine → dTDP-L-vancosamine in the cytosol. rxn04479, encoded by K18836.
- dTDP-L-4-oxovancosamine + NADPH + H+ → dTDP-L-epivancosamine + NADP+ in the cytosol. rxn04478, encoded by K16439.
- ATP + 2-[(2-Aminoethylcarbamoyl)methyl]-2-hydroxybutanedioate + L-2,3-Diaminopropanoate → AMP + Diphosphate + 2-[(L-Alanin-3-ylcarbamoyl)methyl]-3-(2-aminoethylcarbamoyl)-2-hydroxypropanoate in the cytosol. 2-[(2-aminoethylcarbamoyl)methyl]-2-hydroxybutanedioate:L-2,3-diaminopropanoate ligase {2-[(L-alanin-3-ylcarbamoyl)methyl]-3-(2-aminoethylcarbamoyl)-2-hydroxypropanoate-forming}, encoded by K23374.
- 2 Trehalose monomycolate → alpha,alpha-Trehalose + Trehalose dimycolate in the cytosol. trehalose monomycolate:trehalose monomycolate 6'-mycolyltransferase, encoded by K18851.
- Trehalose dimycolate + H2O → Mycolic acid + Trehalose monomycolate in the cytosol. R13279, encoded by K27308 or K27359.
- Trehalose monomycolate + AGP → alpha,alpha-Trehalose + mAGP in the cytosol. trehalose monomycolate:AGP 5-mycolyltransferase, encoded by K18851.
- 3alpha,7alpha,12alpha,26-Tetrahydroxy-5beta-cholestane → 3alpha,7alpha,12alpha-Trihydroxy-5beta-cholestan-26-al in the cytosol. R08759, encoded by K00488.
- 3alpha,7alpha,12alpha-Trihydroxy-5beta-cholestan-26-al + Oxygen + 2 H+ + 2 Reduced adrenal ferredoxin → 3alpha,7alpha,12alpha-Trihydroxy-5beta-cholestanoate + H2O + 2 Oxidized adrenal ferredoxin in the cytosol. 3alpha,7alpha,12alpha-trihydroxy-5beta-cholestanoate,NADPH:oxygenoxidoreductase (26-hydroxylating), encoded by K00488.
- 3alpha,7alpha,12alpha-Trihydroxy-5beta-cholestanoate + ATP + CoA → (25R)-3alpha,7alpha,12alpha-Trihydroxy-5beta-cholestan-26-oyl-CoA + AMP + Diphosphate in the cytosol. 3alpha,7alpha,12alpha-trihydroxy-5beta-cholestanoate:CoA ligase (AMP-forming), encoded by K08748.
- (25R)-3alpha,7alpha,12alpha-Trihydroxy-5beta-cholestan-26-oyl-CoA → (25S)-3alpha,7alpha,12alpha-Trihydroxy-5beta-cholestan-26-oyl-CoA in the cytosol. 3alpha,7alpha,12alpha-trihydroxy-5beta-cholestan-26-oyl-CoA 25-epimerase, encoded by K01796.
- Chenodeoxycholate + CoA → Chenodeoxycholoyl-CoA + H2O in the cytosol. chenodeoxycholoyl-CoA hydrolase, encoded by K00659 or K11992.
- Chenodeoxycholoyl-CoA + AMP + Diphosphate → Chenodeoxycholate + CoA + ATP in the cytosol. chenodeoxycholate:CoA ligase (AMP-forming), encoded by K08748.
- dTDP-3-amino-2,3,6-trideoxy-4-keto-D-glucose + S-Adenosyl-L-methionine → dTDP-3-amino-2,3,6-trideoxy-C-methyl-D-erythro-hexopyranos-4-ulose + S-Adenosyl-L-homocysteine in the cytosol. rxn04476, encoded by K16437.
- (R)-Reticuline + [Reduced NADPH---hemoprotein reductase] + Oxygen → Salutaridine + [Oxidized NADPH---hemoprotein reductase] + 2 H2O in the cytosol. (R)-reticuline,[reduced NADPH---hemoprotein reductase]:oxygen oxidoreductase (C-C phenol-coupling), encoded by K13391.
- 5'-Oxoaverantin → (1'S,5'S)-Averufin + H2O in the cytosol. 5'-oxoaverantin hydro-lyase [(1'S,5'S)-averufin forming], encoded by K17646.
- Streptomycin 6-phosphate + H2O → Streptomycin + Orthophosphate in the cytosol. streptomycin-6-phosphate phosphohydrolase, encoded by K04342.
- ATP + Streptomycin → ADP + Streptomycin 6-phosphate in the cytosol. ATP:streptomycin 6-phosphotransferase, encoded by K04343 or K12570.
- Streptomycin 6-phosphate + NADH + H+ → Dihydrostreptomycin 6-phosphate + NAD+ in the cytosol. rxn03804, no gene assigned.
- Deoxyadenosine + H2O → Deoxyinosine + Ammonia in the cytosol. deoxyadenosine aminohydrolase, encoded by K01488 or K19572.
- Deoxyinosine + Orthophosphate → Hypoxanthine + 2-Deoxy-D-ribose 1-phosphate in the cytosol. deoxyinosine:orthophosphate ribosyltransferase, encoded by K03783 or K03784.
- (1'S)-Averantin + [Reduced NADPH---hemoprotein reductase] + Oxygen → (1'S,5'S)-5'-Hydroxyaverantin + [Oxidized NADPH---hemoprotein reductase] + H2O in the cytosol. (1'S)-averantin,[reduced NADPH---hemoprotein reductase]:oxygen oxidoreductase (5'-hydroxylating), encoded by K17645.
- (1'S,5'S)-5'-Hydroxyaverantin + NAD+ → 5'-Oxoaverantin + NADH + H+ in the cytosol. (1'S,5'S)-hydroxyaverantin:NAD+ oxidoreductase, encoded by K17652.
- Se-Methyl-L-selenocysteine + H2O → Pyruvate + Ammonia + Methaneselenol in the cytosol. Se-methyl-L-selenocysteine methaneselenol-lyase (deaminating; pyruvate-forming), encoded by K00816 or K01758.
- 3alpha,7alpha-Dihydroxy-5beta-cholestane + [Reduced NADPH---hemoprotein reductase] + Oxygen → 3alpha,7alpha,12alpha-Trihydroxy-5beta-cholestane + [Oxidized NADPH---hemoprotein reductase] + H2O in the cytosol. 5beta-cholestane-3alpha,7alpha-diol,[reduced NADPH---hemoprotein reductase]:oxygen oxidoreductase (12alpha-hydroxylating), encoded by K07431.
- 3alpha,7alpha,12alpha-Trihydroxy-5beta-cholestane + NADP+ → 7alpha,12alpha-Dihydroxy-5beta-cholestan-3-one + NADPH + H+ in the cytosol. 3alpha,7alpha,12alpha-trihydroxy-5beta-cholestane:NADP+ oxidoreductase (B-specific), encoded by K00037.
- 3alpha,7alpha,12alpha-Trihydroxy-5beta-cholestane + Oxygen + 2 H+ + 2 Reduced adrenal ferredoxin → 3alpha,7alpha,12alpha,26-Tetrahydroxy-5beta-cholestane + H2O + 2 Oxidized adrenal ferredoxin in the cytosol. 5beta-Cholestane-3alpha,7alpha,12alpha-triol,NADPH:oxygen, encoded by K00488.
- dTDP-3-amino-3,6-dideoxy-D-glucose + 2 S-Adenosyl-L-methionine → dTDP-D-mycaminose + 2 S-Adenosyl-L-homocysteine + 2 H+ in the cytosol. S-adenosyl-L-methionine:dTDP-3-amino-3,6-dideoxy-alpha-D-glucopyranose 3-N,N-dimethyltransferase, encoded by K13307.
- Precorrin 8X → Hydrogenobyrinate in the cytosol. precorrin 8X 11,12-methylmutase, encoded by K06042.
- 3 S-Adenosyl-L-methionine → 3 5'-Methylthioadenosine + Nicotianamine in the cytosol. S-adenosyl-L-methionine:S-adenosyl-L-methionine 3-amino-3-carboxypropyltransferase, encoded by K05953.
- dAMP + H2O → Deoxyadenosine + Orthophosphate in the cytosol. 2'-deoxyadenosine 5'-monophosphate phosphohydrolase, encoded by K01081 or K02566 or K03787 or K06952 or K07023 or K08693 or K08722 or K11751 or K19970.
- ATP + Deoxyadenosine → ADP + dAMP in the cytosol. ATP:deoxyadenosine 5'-phosphotransferase, encoded by K00893 or K05961 or K10353 or K15519.
- ATP + dAMP → ADP + dADP in the cytosol. ATP:dAMP phosphotransferase, encoded by K00939 or K18532 or K18533.
- N-Hydroxy-L-valine + Oxygen + [Reduced NADPH---hemoprotein reductase] → N,N-Dihydroxy-L-valine + [Oxidized NADPH---hemoprotein reductase] + H2O in the cytosol. N-hydroxy-L-valine,[reduced NADPH---hemoprotein reductase]:oxygen oxidoreductase (N-hydroxylating), encoded by K13401 or K14984.
- N,N-Dihydroxy-L-valine → (E)-2-Methylpropanal oxime + CO2 + H2O in the cytosol. CYP79D1, encoded by K13401 or K14984.
- dTDP-4-amino-2,3,4,6-tetradeoxy-D-glucose + 2 S-Adenosyl-L-methionine → dTDP-D-forosamine + 2 S-Adenosyl-L-homocysteine in the cytosol. S-adenosyl-L-methionine:dTDP-4-amino-2,3,4,6-tetradeoxy-D-glucose N,N-dimethyltransferase, encoded by K13330.
- (19E)-Geissoschizine + Oxygen + [Reduced NADPH---hemoprotein reductase] + H+ → 3,17-Didehydrostemmadenine + [Oxidized NADPH---hemoprotein reductase] + 2 H2O in the cytosol. R13342, encoded by K27780.
- S-Adenosyl-L-methionine → 1-Aminocyclopropane-1-carboxylate + 5'-Methylthioadenosine in the cytosol. S-adenosyl-L-methionine methylthioadenosine-lyase (1-aminocyclopropane-1-carboxylate-forming), encoded by K01762 or K20772.
- LysW-gamma-L-lysine + H2O → L-Lysine + alpha-Aminoadipate carrier protein LysW in the cytosol. LysW-gamma-L-lysine amidohydrolase, encoded by K05831.
- Acyl-[acyl-carrier protein] + S-Adenosyl-L-methionine → Acyl-carrier protein + 5'-Methylthioadenosine + N-Acyl-L-homoserine lactone in the cytosol. acyl-[acyl-carrier protein]:S-adenosyl-L-methionine acyltranserase (lactone-forming, methylthioadenosine-releasing), encoded by K13060 or K13061 or K13062 or K20248 or K20249 or K20250 or K22954 or K22955 or K22956 or K22957 or K22968.
- Leucocyanidin + NADP+ → Taxifolin + NADPH + H+ in the cytosol. leucocyanidin:NADP+ 4-oxidoreductase, encoded by K13082.
- ATP + L-2,3-Diaminopropanoate + Citrate → AMP + Diphosphate + 2-[(L-Alanin-3-ylcarbamoyl)methyl]-2-hydroxybutanedioate in the cytosol. L-2,3-diaminopropanoate:citrate ligase (AMP, 2-[(L-alanin-3-ylcarbamoyl)methyl]-2-hydroxybutanedioate-forming), encoded by K23372.
- 2-[(L-Alanin-3-ylcarbamoyl)methyl]-2-hydroxybutanedioate → 2-[(2-Aminoethylcarbamoyl)methyl]-2-hydroxybutanedioate + CO2 in the cytosol. 2-[(L-alanin-3-ylcarbamoyl)methyl]-2-hydroxybutanedioate carboxy-lyase (2-[(2-aminoethylcarbamoyl)methyl]-2-hydroxybutanedioate-forming), encoded by K23373.
- Heparan sulfate + H2O → Heparan sulfate + (GlcA)2 (GlcN)1 (GlcNAc)1 (LIdoA)1 (S)4 in the cytosol. R07811, encoded by K07964 or K07965.
- (GlcA)2 (GlcN)1 (GlcNAc)1 (LIdoA)1 (S)4 + H2O → (GlcA)2 (GlcN)1 (GlcNAc)1 (LIdoA)1 (S)3 + Sulfate in the cytosol. L-iduronate-2-sulfate 2-sulfohydrolase, encoded by K01136.
- S-Adenosyl-L-methionine + 16-Methoxy-2,3-dihydro-3-hydroxytabersonine → S-Adenosyl-L-homocysteine + Desacetoxyvindoline in the cytosol. S-adenosyl-L-methionine:16-methoxy-2,3-dihydro-3-hydroxytabersonine N-methyltransferase, encoded by K21896.
- Dermatan sulfate + H2O → Dermatan sulfate + (GalNAc)2 (GlcA)1 (LIdoA)1 (S)3 in the cytosol. R07820, no gene assigned.
- S-Adenosyl-L-methionine + DNA cytosine → S-Adenosyl-L-homocysteine + 5-Methylcytosine in DNA in the cytosol. S-adenosyl-L-methionine:DNA (cytosine-5-)-methyltransferase, encoded by K00558 or K17398 or K17399.
- Terephthalate + Oxygen + NADH + H+ → (3S,4R)-3,4-Dihydroxycyclohexa-1,5-diene-1,4-dicarboxylate + NAD+ in the cytosol. benzene-1,4-dicarboxylate,NADH:oxygen oxidoreductase (1,2-hydroxylating), encoded by K18074 or K18075 or K18077.
- (3S,4R)-3,4-Dihydroxycyclohexa-1,5-diene-1,4-dicarboxylate + NAD+ → 3,4-Dihydroxybenzoate + CO2 + NADH + H+ in the cytosol. (3S,4R)-3,4-dihydroxycyclohexa-1,5-diene-1,4-dicarboxylate:NAD+ oxidoreductase, encoded by K18076.
- S-Adenosyl-L-methionine + gamma-Tocotrienol → S-Adenosyl-L-homocysteine + alpha-Tocotrienol in the cytosol. S-adenosyl-L-methionine:gamma-tocotrienol 5-O-methyltransferase, encoded by K05928.
- ATP + Hydrogen selenide + H2O → AMP + Selenophosphoric acid + Orthophosphate in the cytosol. ATP:selenide, water phosphotransferase, encoded by K01008.
- 2 S-Adenosyl-L-methionine + Precorrin 6Y → 2 S-Adenosyl-L-homocysteine + Precorrin 8X + CO2 in the cytosol. S-adenosyl-L-methionine:1-precorrin-6Y C5,15-methyltransferase (C-12-decarboxylating), encoded by K00595.
- 8-Amino-8-demethylriboflavin 5'-phosphate + H2O → 8-Amino-8-demethylriboflavin + Orthophosphate in the cytosol. 8-amino-8-demethylriboflavin-5'-phosphate phosphohydrolase, no gene assigned.
- 4-(2-Hydroxyethoxycarbonyl)benzoate + H2O → Terephthalate + Ethylene glycol in the cytosol. 4-[(2-hydroxyethoxy)carbonyl]benzoate acylhydrolase, encoded by K21105.
- S-Adenosyl-L-methionine + H+ → S-Adenosylmethioninamine + CO2 in the cytosol. S-adenosyl-L-methionine carboxy-lyase [S-adenosyl 3-(methylsulfanyl)propylamine-forming], encoded by K01611.
- Orthophosphate + Diphosphate + S-Adenosyl-L-methionine → ATP + L-Methionine + H2O in the cytosol. ATP:L-methionine S-adenosyltransferase, encoded by K00789.
- L-Selenocysteine + S-Adenosyl-L-methionine → Se-Methyl-L-selenocysteine + S-Adenosyl-L-homocysteine in the cytosol. S-adenosyl-L-methionine:thiol S-methyltransferase, no gene assigned.
- 4'-O-Demethylrebeccamycin + S-Adenosyl-L-methionine → Rebeccamycin + S-Adenosyl-L-homocysteine in the cytosol. S-adenosyl-L-methionine:demethylrebeccamycin-D-glucose O-methyltransferase, encoded by K19889.
- L-Valine + Oxygen + [Reduced NADPH---hemoprotein reductase] → N-Hydroxy-L-valine + [Oxidized NADPH---hemoprotein reductase] + H2O in the cytosol. L-valine,[reduced NADPH---hemoprotein reductase]:oxygen oxidoreductase (N-hydroxylating), encoded by K13401 or K14984.
- S-Adenosyl-L-methionine + 3,4-Dihydroxyphenylethyleneglycol → S-Adenosyl-L-homocysteine + 3-Methoxy-4-hydroxyphenylethyleneglycol in the cytosol. S-adenosyl-L-methionine:catechol O-methyltransferase, encoded by K00545.
- Poly(ethylene terephthalate) + H2O → Poly(ethylene terephthalate) + 4-(2-Hydroxyethoxycarbonyl)benzoate in the cytosol. poly(ethylene terephthalate) hydrolase, encoded by K21104.